L-leucine degradation I in an organism or community that the file does not name
Subsystem of GCA_000012845.1 (dienerlab/2026_strain_course), a genome-scale metabolic model of an organism or community that the file does not name. It holds 7 reactions and 7 genes.

reaction | equation | compartment | EC | gene rule | PMID
rxn00806_c0: L-Leucine:2-oxoglutarate aminotransferase | 2-Oxoglutarate + L-Leucine <-> L-Glutamate + 4MOP | cytosol | 2.6.1.42 | CP000140_1_1811 | -
rxn00903_c0: L-Valine:2-oxoglutarate aminotransferase | 2-Oxoglutarate + L-Valine <-> L-Glutamate + 3-Methyl-2-oxobutanoate | cytosol | 2.6.1.42 | CP000140_1_1811 | -
rxn01575_c0: L-Isoleucine:2-oxoglutarate aminotransferase | 2-Oxoglutarate + L-Isoleucine <-> L-Glutamate + 3MOP | cytosol | 2.6.1.42 | CP000140_1_1811 | -
rxn02269_c0: (S)-3-methyl-2-oxopentanoate:NAD+ 2-oxidoreductase (CoA-methylbutanoylating) | NAD + CoA + 3MOP -> CO2 + NADH + 2-Methylbutyryl-CoA | cytosol | 1.2.1.25 | CP000140_1_683 or CP000140_1_684 | -
rxn00899_c0: 3-methyl-2-oxobutanoate:NAD+ oxidoreductase (CoA-mehtylpropanoylating) | NAD + CoA + 3-Methyl-2-oxobutanoate -> CO2 + NADH + Isobutyryl-CoA | cytosol | 1.2.1.25 | CP000140_1_683 or CP000140_1_684 | -
rxn01207_c0: 4-methyl-2-oxopentanoate:NAD+ oxidoreductase (CoA-mehtylpropanoylating) | NAD + CoA + 4MOP -> CO2 + NADH + Isovaleryl-CoA | cytosol | 1.2.1.25 | CP000140_1_683 or CP000140_1_684 | -
rxn02889_c0: 3-Methylcrotonoyl-CoA:carbon-dioxide ligase (ADP-forming) | ATP + H2CO3 + Dimethylacryloyl-CoA -> H+ + ADP + Phosphate + 3-Methylglutaconyl-CoA | cytosol | 6.4.1.4 | (CP000140_1_165 or CP000140_1_655 or CP000140_1_77) and CP000140_1_78 | -